Cardiolipin Biosynthesis CL(8:0/13:0/i-15:0/25:0) (SMP0669207)

Organism: Rattus norvegicus
Category: Metabolite Pathway / Metabolic
Propagated by homology from SMP0227798

Summary
Cardiolipin (CL) is an important component of the inner mitochondrial membrane where it constitutes about 20% of the total lipid composition. It is essential for the optimal function of numerous enzymes that are involved in mitochondrial energy metabolism (Wikipedia). Cardiolipin biosynthesis occurs mainly in the mitochondria, but there also exists an alternative synthesis route for CDP-diacylglycerol that takes place in the endoplasmic reticulum. This second route may supplement this pathway. All membrane-localized enzymes are coloured dark green in the image. First, dihydroxyacetone phosphate (or glycerone phosphate) from glycolysis is used by the cytosolic enzyme glycerol-3-phosphate dehydrogenase [NAD(+)] to synthesize sn-glycerol 3-phosphate. Second, the mitochondrial outer membrane enzyme glycerol-3-phosphate acyltransferase esterifies an acyl-group to the sn-1 position of sn-glycerol 3-phosphate to form 1-acyl-sn-glycerol 3-phosphate (lysophosphatidic acid or LPA). Third, the enzyme 1-acyl-sn-glycerol-3-phosphate acyltransferase converts LPA into phosphatidic acid (PA or 1,2-diacyl-sn-glycerol 3-phosphate) by esterifying an acyl-group to the sn-2 position of the glycerol backbone. PA is then transferred to the inner mitochondrial membrane to continue cardiolipin synthesis. Fourth, magnesium-dependent phosphatidate cytidylyltransferase catalyzes the conversion of PA into CDP-diacylglycerol. Fifth, CDP-diacylglycerol--glycerol-3-phosphate 3-phosphatidyltransferase synthesizes phosphatidylglycerophosphate (PGP). Sixth, phosphatidylglycerophosphatase and protein-tyrosine phosphatase dephosphorylates PGP to form phosphatidylglycerol (PG). Last, cardiolipin synthase catalyzes the synthesis of cardiolipin by transferring a phosphatidyl group from a second CDP-diacylglycerol to PG. It requires a divalent metal cation cofactor.

References
PMID 15057822, PMID 22673903, PMID 15489334, PMID 15632090